Cardiolipin Biosynthesis CL(16:0/20:4(5Z,8Z,11Z,14Z)/18:2(9Z,12Z)/18:4(6Z,9Z,12Z,15Z)) (SMP0207445)

Organism: Homo sapiens
Category: Metabolic

Description
Cardiolipin (CL) is an important component of the inner mitochondrial membrane where it constitutes about 20% of the total lipid composition. It is essential for the optimal function of numerous enzymes that are involved in mitochondrial energy metabolism (Wikipedia). Cardiolipin biosynthesis occurs mainly in the mitochondria, but there also exists an alternative synthesis route for CDP-diacylglycerol that takes place in the endoplasmic reticulum. This second route may supplement this pathway. All membrane-localized enzymes are coloured dark green in the image. First, dihydroxyacetone phosphate (or glycerone phosphate) from glycolysis is used by the cytosolic enzyme glycerol-3-phosphate dehydrogenase [NAD(+)] to synthesize sn-glycerol 3-phosphate. Second, the mitochondrial outer membrane enzyme glycerol-3-phosphate acyltransferase esterifies an acyl-group to the sn-1 position of sn-glycerol 3-phosphate to form 1-acyl-sn-glycerol 3-phosphate (lysophosphatidic acid or LPA). Third, the enzyme 1-acyl-sn-glycerol-3-phosphate acyltransferase converts LPA into phosphatidic acid (PA or 1,2-diacyl-sn-glycerol 3-phosphate) by esterifying an acyl-group to the sn-2 position of the glycerol backbone. PA is then transferred to the inner mitochondrial membrane to continue cardiolipin synthesis. Fourth, magnesium-dependent phosphatidate cytidylyltransferase catalyzes the conversion of PA into CDP-diacylglycerol. Fifth, CDP-diacylglycerol--glycerol-3-phosphate 3-phosphatidyltransferase synthesizes phosphatidylglycerophosphate (PGP). Sixth, phosphatidylglycerophosphatase and protein-tyrosine phosphatase dephosphorylates PGP to form phosphatidylglycerol (PG). Last, cardiolipin synthase catalyzes the synthesis of cardiolipin by transferring a phosphatidyl group from a second CDP-diacylglycerol to PG. It requires a divalent metal cation cofactor.

Proteins
Glycerol-3-phosphate dehydrogenase [NAD(+)], cytoplasmic (GPD1, P21695); 1-Acyl-sn-glycerol-3-phosphate acyltransferase epsilon (AGPAT5, Q9NUQ2); Phosphatidate cytidylyltransferase 2 (CDS2, O95674); CDP-diacylglycerol--glycerol-3-phosphate 3-phosphatidyltransferase, mitochondrial (PGS1, Q32NB8); Phosphatidylglycerophosphatase and protein-tyrosine phosphatase 1 (PTPMT1, Q8WUK0); Cardiolipin synthase (CRLS1, Q9UJA2); Glycerol-3-phosphate acyltransferase

Genes in the diagram
GPAM

Metabolites
Arachidonyl-CoA; CDP-DG(16:0/20:4(5Z,8Z,11Z,14Z)); Coenzyme A; Cytidine monophosphate; Cytidine triphosphate; Dihydroxyacetone phosphate; Glycerol 3-phosphate; Hydrogen Ion; LysoPA(16:0/0:0); NAD; NADH; PA(16:0/20:4(5Z,8Z,11Z,14Z)); PG(16:0/16:0); PGP(16:0/20:4(5Z,8Z,11Z,14Z)); Phosphate; Pyrophosphate; Water

Reactions among these elements
1. Dihydroxyacetone phosphate + NADH => Glycerol 3-phosphate + NAD; catalysed by Glycerol-3-phosphate dehydrogenase [NAD(+)], cytoplasmic (GPD1)
2. LysoPA(16:0/0:0) + Arachidonyl-CoA => PA(16:0/20:4(5Z,8Z,11Z,14Z)) + Coenzyme A; catalysed by 1-Acyl-sn-glycerol-3-phosphate acyltransferase epsilon (AGPAT5)
3. Cytidine triphosphate + PA(16:0/20:4(5Z,8Z,11Z,14Z)) => Pyrophosphate + CDP-DG(16:0/20:4(5Z,8Z,11Z,14Z)); catalysed by Phosphatidate cytidylyltransferase 2 (CDS2)
4. CDP-DG(16:0/20:4(5Z,8Z,11Z,14Z)) + Glycerol 3-phosphate => PGP(16:0/20:4(5Z,8Z,11Z,14Z)) + Cytidine monophosphate; catalysed by CDP-diacylglycerol--glycerol-3-phosphate 3-phosphatidyltransferase, mitochondrial (PGS1)

References
PMID 16678169, PMID 21173190, PMID 22409430, PMID 18238778, PMID 16460752, PMID 24549054, PMID 7772607, PMID 14702039, PMID 17974005